Gut microbiome atlas model msp_0047: Butanoate metabolism
Organism: [Eubacterium] sp. CAG:115 (metagenomic species pangenome msp_0047)
11 reactions.
The model file names no subsystems; reactions are grouped by the subsystem or pathway that their identifiers have in BiGG, VMH, KEGG or MetaCyc, so a group may be only a fragment of its pathway.

reaction | equation | compartment | EC | gene rule | PMID
butyraldehyde:NAD+ oxidoreductase (CoA-acetylating) | NAD + CoA + Butanal => NADH + H+ + Butyryl-CoA | cytosol | 1.2.1.10, 1.2.1.57 | - | -
4-Hydroxybutanoate:NAD+ oxidoreductase | NADH + H+ + 4-Oxobutanoate => NAD + 4-Hydroxybutanoate | cytosol | 1.1.1.61 | - | -
acetyl-CoA: 4-hydroxybutanoate CoA transferase | Acetyl-CoA + 4-Hydroxybutanoate <=> Acetate + 4-Hydroxybutyryl-CoA | cytosol | 2.8.3.- | - | -
4-hydroxybutyryl-CoA dehydratase | 4-Hydroxybutyryl-CoA <=> H2O + 3-Butenoyl-CoA | cytosol | 4.2.1.120 | - | -
Vinylacetyl-CoA delta3-delta2-isomerase | 3-Butenoyl-CoA <=> Crotonyl-CoA | cytosol | 5.3.3.3 | - | -
ATP:butyrate 1-phosphotransferase | ADP + Butanoylphosphate => ATP + H+ + Butyrate | cytosol | 2.7.2.7 | - | -
Acetoin:NAD+ oxidoreductase | NADH + H+ + DTYL => NAD + ACTN | cytosol | 1.1.1.5, 1.1.1.4 | - | -
(S,S)-Butane-2,3-diol:NAD+ oxidoreductase | NADH + H+ + ACTN => NAD + (S,S)-2,3-Butanediol | cytosol | 1.1.1.76 | - | -
(R,R)-Butane-2,3-diol:NAD+ oxidoreductase | NAD + BDOH <=> NADH + H+ + ACTN | cytosol | 1.1.1.4 | - | -
rxn02527 | NADH + H+ + Butanal => NAD + n-Butanol | cytosol | 1.1.1.- | - | -
rxn02528 | NADPH + H+ + Butanal <=> NADP + n-Butanol | cytosol | 1.1.1.- | - | -